D-arabinose degradation V in an organism or community that the file does not name
Subsystem of bin_086 (David-Lee86/min-com-choc), a genome-scale metabolic model of an organism or community that the file does not name. It holds 3 reactions and 3 genes.

1. alditol:NADP+ 1-oxidoreductase (RXN-22816)
   D-arabinose + NADPH + H+ → D-arabinitol + NADP+  (cytosol)
   Genes: (bin_086_contig1_130546_131424_-) or (bin_086_contig5_362388_363359_-)

2. D-arabinitol:NAD+ 2-oxidoreductase (D-ribulose-forming) (1.1.1.250-RXN)
   NAD+ + D-arabinitol → D-ribulose + H+ + NADH  (cytosol)

3. D-ribulokinase (D-RIBULOKIN-RXN)
   D-ribulose + ATP → H+ + ADP + D-ribulose 5-phosphate  (cytosol)
   Genes: bin_086_contig7_78884_81043_-

Genes: bin_086_contig1_130546_131424_-, bin_086_contig5_362388_363359_-, bin_086_contig7_78884_81043_-